# Sulfur cycle - Vibrio campbellii ATCC BAA-1116
KEGG pathway vha01320
Organism: Vibrio campbellii ATCC BAA-1116 (Prokaryotes > Bacteria > other Gammaproteobacteria > Vibrio)
Derived from the reference map by orthology, which does not show that the pathway is active here.
Class: Pathway map

Assimilatory sulfate reduction, sulfate => H2S (module M00176, complete in this genome)
Step 1: Sulfate => Adenylyl sulfate. ATP + Sulfate <=> Diphosphate + Adenylyl sulfate (R00529, EC 2.7.7.4). Catalysed by sulfate adenylyltransferase subunit 1: VIBHAR_00767; sulfate adenylyltransferase subunit 2: VIBHAR_00766.
Step 2: Adenylyl sulfate => 3'-Phosphoadenylyl sulfate. ATP + Adenylyl sulfate <=> ADP + 3'-Phosphoadenylyl sulfate (R00509, EC 2.7.1.25). Catalysed by adenylylsulfate kinase: VIBHAR_00769.
Step 3: 3'-Phosphoadenylyl sulfate => Sulfite. Thioredoxin + 3'-Phosphoadenylyl sulfate <=> Thioredoxin disulfide + Sulfite + Adenosine 3',5'-bisphosphate (R02021, EC 1.8.4.8). Catalysed by phosphoadenosine phosphosulfate reductase: VIBHAR_00003.
Step 4: Sulfite => Hydrogen sulfide. Hydrogen sulfide + 3 NADP+ + 3 H2O <=> Sulfite + 3 NADPH + 3 H+ (R00858, EC 1.8.1.2). Catalysed by sulfite reductase (NADPH) flavoprotein alpha-component: VIBHAR_00005; sulfite reductase (NADPH) hemoprotein beta-component: VIBHAR_00004.

Further reactions
Hydrogen sulfide => L-Cysteine. O-Acetyl-L-serine + Hydrogen sulfide <=> L-Cysteine + Acetate (R00897, EC 2.5.1.47). Catalysed by cysteine synthase: VIBHAR_01309, VIBHAR_01448.
Links Tetrathionate and Thiosulfate. Tetrathionate + 2 e- <=> 2 Thiosulfate (R10150). Catalysed by tetrathionate reductase subunit B: VIBHAR_02586.

Modules complete in this genome
Cysteine biosynthesis, serine => cysteine (M00021)
Assimilatory sulfate reduction, sulfate => H2S (M00176)
